(80) diacylglycerol and triacylglycerol biosynthesis in an organism or community that the file does not name
Subsystem of dec_sp_cf (Porthmeus/MeMoMe), a genome-scale metabolic model of an organism or community that the file does not name. It holds 7 reactions.

1. glycerol-3-phosphate acyltransferase (C12:0), EC 2.3.1.15
   Dodecanoyl-ACP + Glycerol-3-phosphate => 1-dodecanoyl-sn-glycerol 3-phosphate + ACP  (cytosol)

2. glycerol-3-phosphate acyltransferase (C14:0), EC 2.3.1.15
   Myristoyl-ACP + Glycerol-3-phosphate => 1-tetradecanoyl-sn-glycerol 3-phosphate + ACP  (cytosol)

3. glycerol-3-phosphate acyltransferase (C14:1), EC 2.3.1.15
   Tetradecenoyl-ACP + Glycerol-3-phosphate => 1-tetradec-7-enoyl-sn-glycerol 3-phosphate + ACP  (cytosol)

4. glycerol-3-phosphate acyltransferase (C16:0), EC 2.3.1.15
   Palmitoyl-ACP + Glycerol-3-phosphate => 1-hexadecanoyl-sn-glycerol 3-phosphate + ACP  (cytosol)

5. glycerol-3-phosphate acyltransferase (C18:0), EC 2.3.1.15
   Octadecanoyl-ACP + Glycerol-3-phosphate => ACP + 1-octadecanoyl-sn-glycerol 3-phosphate  (cytosol)

6. glycerol-3-phosphate acyltransferase (C18:1), EC 2.3.1.15
   Octadecenoyl-ACP + Glycerol-3-phosphate => ACP + 1-octadec-11-enoyl-sn-glycerol 3-phosphate  (cytosol)

7. glycerol-3-phosphate acyltransferase (C16:1), EC 2.3.1.15
   Glycerol-3-phosphate + Hexadecenoyl-ACP => 1-hexadec-9-enoyl-sn-glycerol 3-phosphate + ACP  (cytosol)